Arginine and proline metabolism - Chlamydia pecorum E58
KEGG pathway cpm00330
Organism: Chlamydia pecorum E58 (Prokaryotes > Bacteria > Chlamydiota > Chlamydia)
The steps and any description are KEGG's general ones. This genome's genes are matched to them by orthology.
Class: Metabolism > Amino acid metabolism

[Reactions]
* L-Arginine => Agmatine. L-Arginine <=> Agmatine + CO2 (R00566, EC 4.1.1.19). Catalysed by arginine decarboxylase: G5S_1111.
* L-erythro-4-Hydroxyglutamate => (4R)-4-Hydroxy-2-oxoglutarate. L-erythro-4-Hydroxyglutamate + 2-Oxoglutarate <=> (4R)-4-Hydroxy-2-oxoglutarate + L-Glutamate (R05052, EC 2.6.1.1). Catalysed by aspartate aminotransferase: G5S_0303.
